# Cardiolipin Biosynthesis CL(12:0/14:0/14:1(11Z)/28:1(9Z)) (PW006149)

Organism: Saccharomyces cerevisiae S288C
Source: YMDB

## Proteins
Probable 1-acyl-sn-glycerol-3-phosphate acyltransferase (SLC1, YDL052C, P33333); Glycerol-3-phosphate O-acyltransferase 1 (GPT1, YBL011W, P32784); Glycerol-3-phosphate O-acyltransferase 2 (GPT2, YKR067W, P36148); Lysophospholipid acyltransferase (ALE1, YOR175C, Q08548); CDP-diacylglycerol--glycerol-3-phosphate 3-phosphatidyltransferase (PGS1, YCL004W, P25578); Phosphatidate cytidylyltransferase (CDS1, YBR029C, P38221); Cardiolipin synthase (CRD1, YDL142C, Q07560); Lipase 5 (TGL5, YOR081C, Q12043); Lipase 4 (TGL4, YKR089C, P36165); Phosphatidylglycerophosphatase GEP4, mitochondrial (GEP4, YHR100C, P38812); Taz1p (N1NWI7); Cld1p (N1P9W4); Mitochondrial distribution and morphology protein 35 (MDM35, YKL053C-A, O60200); Mitochondrial distribution and morphology protein 10 (MDM10, YAL010C, P18409); Maintenance of mitochondrial morphology protein 1 (MMM1, YLL006W, P41800); Mitochondrial distribution and morphology protein 34 (MDM34, YGL219C, P53083); Phosphatidate cytidylyltransferase, mitochondrial (TAM41, YGR046W, P53230); Protein UPS1, mitochondrial (UPS1, YLR193C, Q05776); Lysophosphatidic acid:oleoyl-CoA acyltransferase 1 (LOA1, YPR139C, Q06508); Mitochondrial distribution and morphology protein 12 (MDM12, YOL009C, Q92328)

## Metabolites
Coenzyme A; Glycerol 3-phosphate; Pyrophosphate; LPA(16:0/0:0); Cytidine triphosphate; Palmityl-CoA; Dihydroxyacetone phosphate; Cytidine monophosphate; NADPH; NADP; hexadec-2-enoyl-CoA; palmitoyl-CoA; hydron; water; phosphate; PA(16:0/16:1(9Z)); CL(12:0/14:0/14:1(11Z)/28:1(9Z)); 1-MLCL(0:0/16:0/16:0/16:0); 2-MLCL(16:0/16:0/16:0/0:0); CDP-DG(12:0/14:0); CDP-DG(14:1(11Z)/28:1(9Z)); PA(12:0/14:0); PGP(16:0/16:0); PG(16:0/16:0); Glycerone phosphate

## Reactions of these enzymes among the pathway's metabolites
1. PA(12:0/14:0) + Hydrogen Ion + Cytidine triphosphate => Pyrophosphate + CDP-DG(12:0/14:0); enzyme: Phosphatidate cytidylyltransferase (CDS1), Phosphatidate cytidylyltransferase, mitochondrial (TAM41)
2. CDP-DG(12:0/14:0) + Glycerol 3-phosphate => PGP(16:0/16:0) + Hydrogen Ion + Cytidine monophosphate; enzyme: CDP-diacylglycerol--glycerol-3-phosphate 3-phosphatidyltransferase (PGS1)
3. PGP(16:0/16:0) + water => phosphate + PG(16:0/16:0); enzyme: Phosphatidylglycerophosphatase GEP4, mitochondrial (GEP4)
4. PG(16:0/16:0) + CDP-DG(14:1(11Z)/28:1(9Z)) => Cytidine monophosphate + Hydrogen Ion + CL(12:0/14:0/14:1(11Z)/28:1(9Z)); enzyme: Cardiolipin synthase (CRD1)
5. CL(12:0/14:0/14:1(11Z)/28:1(9Z)) => 1-MLCL(0:0/16:0/16:0/16:0); enzyme: Cld1p (N1P9W4)
6. 2-MLCL(16:0/16:0/16:0/0:0) => CL(12:0/14:0/14:1(11Z)/28:1(9Z)); enzyme: Taz1p (N1NWI7)